AGORA2 Clostridium perfringens D str JGS1721: Zeatin biosynthesis
Organism: Clostridium perfringens D str JGS1721
4 reactions and 5 genes.

reaction | equation | compartment | EC | gene rule | PMID
2-Isopentenyl-diphosphate:ATP delta2-isopentenyltransferase | ATP + Dimethylallyl diphosphate + H+ <=> Isopentenyladenosine-5-triphosphate + Diphosphate | cytosol | - | CJD_RS14450 or WP_003476012.1 | -
O-Acetyl-L-serine acetate-lyase (adding N6-substituted adenine) | O-Acetyl-L-serine + trans-Zeatin <=> Acetate + H+ + Lupinate | cytosol | - | WP_004459996.1 | -
2-Isopentenyl-diphosphate:ADP delta2-isopentenyltransferase | ADP + Dimethylallyl diphosphate + H+ <=> Isopnetenyladenosine-5-diphosphate + Diphosphate | cytosol | - | CJD_RS14450 or WP_003476012.1 | -
2-Isopentenyl-diphosphate:AMP delta2-isopentenyltransferase | AMP + Dimethylallyl diphosphate + H+ <=> Isopentenyl-AMP + Diphosphate | cytosol | - | WP_003455132.1 or WP_034833195.1 | -

Genes: CJD_RS14450, WP_003476012.1, WP_004459996.1, WP_003455132.1, WP_034833195.1